Organism: Saccharomyces cerevisiae S288C
Source: YMDB

Proteins:
Probable 1-acyl-sn-glycerol-3-phosphate acyltransferase (SLC1, YDL052C, P33333); Glycerol-3-phosphate O-acyltransferase 1 (GPT1, YBL011W, P32784); Glycerol-3-phosphate O-acyltransferase 2 (GPT2, YKR067W, P36148); Lysophospholipid acyltransferase (ALE1, YOR175C, Q08548); CDP-diacylglycerol--glycerol-3-phosphate 3-phosphatidyltransferase (PGS1, YCL004W, P25578); Phosphatidate cytidylyltransferase (CDS1, YBR029C, P38221); Cardiolipin synthase (CRD1, YDL142C, Q07560); Lipase 5 (TGL5, YOR081C, Q12043); Lipase 4 (TGL4, YKR089C, P36165); Phosphatidylglycerophosphatase GEP4, mitochondrial (GEP4, YHR100C, P38812); Taz1p (N1NWI7); Cld1p (N1P9W4); Mitochondrial distribution and morphology protein 35 (MDM35, YKL053C-A, O60200); Mitochondrial distribution and morphology protein 10 (MDM10, YAL010C, P18409); Maintenance of mitochondrial morphology protein 1 (MMM1, YLL006W, P41800); Mitochondrial distribution and morphology protein 34 (MDM34, YGL219C, P53083); Phosphatidate cytidylyltransferase, mitochondrial (TAM41, YGR046W, P53230); Protein UPS1, mitochondrial (UPS1, YLR193C, Q05776); Lysophosphatidic acid:oleoyl-CoA acyltransferase 1 (LOA1, YPR139C, Q06508); Mitochondrial distribution and morphology protein 12 (MDM12, YOL009C, Q92328)

Metabolites:
Coenzyme A; Glycerol 3-phosphate; Pyrophosphate; LPA(16:0/0:0); Cytidine triphosphate; Palmityl-CoA; Dihydroxyacetone phosphate; Cytidine monophosphate; NADPH; NADP; hexadec-2-enoyl-CoA; palmitoyl-CoA; hydron; water; phosphate; PA(16:0/16:1(9Z)); CL(16:1(11Z)/16:1(11Z)/18:1(11Z)/20:1(13Z)); 1-MLCL(0:0/16:0/16:0/16:0); 2-MLCL(16:0/16:0/16:0/0:0); CDP-DG(16:1(11Z)/16:1(11Z)); CDP-DG(18:1(11Z)/20:1(13Z)); PA(16:1(11Z)/16:1(11Z)); PGP(16:1(11Z)/16:1(11Z)); PG(16:1(11Z)/16:1(11Z)); Glycerone phosphate

Reactions of these enzymes among the pathway's metabolites:
1. PA(16:1(11Z)/16:1(11Z)) + Hydrogen Ion + Cytidine triphosphate => Pyrophosphate + CDP-DG(16:1(11Z)/16:1(11Z)); enzyme: Phosphatidate cytidylyltransferase (CDS1), Phosphatidate cytidylyltransferase, mitochondrial (TAM41)
2. CDP-DG(16:1(11Z)/16:1(11Z)) + Glycerol 3-phosphate => PGP(16:1(11Z)/16:1(11Z)) + Hydrogen Ion + Cytidine monophosphate; enzyme: CDP-diacylglycerol--glycerol-3-phosphate 3-phosphatidyltransferase (PGS1)
3. PGP(16:1(11Z)/16:1(11Z)) + Water => Phosphate + PG(16:1(11Z)/16:1(11Z)); enzyme: Phosphatidylglycerophosphatase GEP4, mitochondrial (GEP4)
4. PG(16:1(11Z)/16:1(11Z)) + CDP-DG(18:1(11Z)/20:1(13Z)) => Cytidine monophosphate + Hydrogen Ion + CL(16:1(11Z)/16:1(11Z)/18:1(11Z)/20:1(13Z)); enzyme: Cardiolipin synthase (CRD1)
5. CL(16:1(11Z)/16:1(11Z)/18:1(11Z)/20:1(13Z)) => 1-MLCL(0:0/16:0/16:0/16:0); enzyme: Cld1p (N1P9W4)
6. 2-MLCL(16:0/16:0/16:0/0:0) => CL(16:1(11Z)/16:1(11Z)/18:1(11Z)/20:1(13Z)); enzyme: Taz1p (N1NWI7)

Pathway: Cardiolipin Biosynthesis CL(16:1(11Z)/16:1(11Z)/18:1(11Z)/20:1(13Z)) (PW012668)